Pyruvate metabolism in an organism or community that the file does not name
Subsystem of Model Exported from COBRA Toolbox (emilpaulitz/PCM), a genome-scale metabolic model of an organism or community that the file does not name. It holds 14 reactions and 31 genes.

1. (S)-Malate:NADP+ oxidoreductase(oxaloacetate-decarboxylating), EC 1.1.1.40
   NADP+ + Malate => NADPH + CO2, carbon dioxide + Pyruvate  (chloroplast)
   Genes: HYC85_004246 or HYC85_028195 or lcl_JACBKZ010000011.1_prot_KAF5938845.1_537

2. pyruvate:pyruvate acetaldehydetransferase (decarboxylating);, EC 2.2.1.6
   2 Pyruvate + H+, proton => CO2, carbon dioxide + 2-Acetolactate  (chloroplast)
   Genes: HYC85_029129

3. ATP:pyruvate,phosphate phosphotransferase, EC 2.7.9.1
   Adenosine 5-triphosphate + Orthophosphate + Pyruvate => Diphosphate, Pyrophosphate + Adenosine 5-monophosphate + Phosphoenolpyruvate + H+, proton  (chloroplast)
   Genes: lcl_JACBKZ010000009.1_prot_KAF5941683.1_283

4. NTP:pyruvate O2-phosphotransferase, EC 2.7.1.40
   Phosphoenolpyruvate + 2 H+, proton + NDP => Pyruvate + Nucleoside triphosphate  (chloroplast)
   Genes: (At1g32440 and (lcl_JACBKZ010000001.1_prot_KAF5962171.1_3255 or lcl_JACBKZ010000004.1_prot_KAF5951394.1_274)) or ((lcl_JACBKZ010000001.1_prot_KAF5962171.1_3255 or lcl_JACBKZ010000004.1_prot_KAF5951394.1_274) and lcl_JACBKZ010000006.1_prot_KAF5947582.1_426)

5. ATP:pyruvate,water phosphotransferase, EC 2.7.9.2
   H2O, water + Adenosine 5-triphosphate + Pyruvate => Orthophosphate + Adenosine 5-monophosphate + Phosphoenolpyruvate + 2 H+, proton  (chloroplast)
   Genes: GRMZM2G412611_T01.CDS
   Note: Evidence and GPR from Uniprot or BRENDA

6. oxaloacetate carboxy-lyase (pyruvate-forming), EC 1.1.1.40, 4.1.1.112
   Oxaloacetate + H+, proton => CO2, carbon dioxide + Pyruvate  (chloroplast)
   Genes: HYC85_004246 or HYC85_028195 or lcl_JACBKZ010000011.1_prot_KAF5938845.1_537

7. pyruvate:carbon-dioxide ligase (ADP-forming), EC 6.4.1.1
   Adenosine 5-triphosphate + Pyruvate + Bicarbonate => Adenosine 5-diphosphate + Orthophosphate + Oxaloacetate + H+, proton  (chloroplast)
   Genes: Potri.010G183200 or Potri.008G074100
   Note: Evidence and GPR from Uniprot or BRENDA

8. (S)-malate:NADP+ oxidoreductase, EC 1.1.1.82
   NADP+ + Malate <=> NADPH + Oxaloacetate + H+, proton  (chloroplast)
   Genes: lcl_JACBKZ010000001.1_prot_KAF5959364.1_448 or lcl_JACBKZ010000006.1_prot_KAF5948034.1_878

9. enzyme N6-(dihydrolipoyl)lysine:NAD+ oxidoreductase, EC 1.8.1.4
   NAD+ + Enzyme N6-(dihydrolipoyl)lysine <=> NADH + H+, proton + Enzyme N6-(lipoyl)lysine  (chloroplast)
   Genes: lcl_JACBKZ010000008.1_prot_KAF5943376.1_69 and lcl_JACBKZ010000009.1_prot_KAF5941458.1_58 and lcl_JACBKZ010000001.1_prot_KAF5960110.1_1194 and (lcl_JACBKZ010000011.1_prot_KAF5938407.1_99 or lcl_JACBKZ010000013.1_prot_KAF5936097.1_1412)

10. (R)-S-Lactoylglutathione methylglyoxal-lyase (isomerizing), EC 4.4.1.5
   (R)-S-Lactoylglutathione <=> Glutathione + H+, proton + Methylglyoxal  (chloroplast)
   Genes: HYC85_015940

11. acetyl-CoA:acetyl-CoA C-acetyltransferase, EC 2.3.1.16, 2.3.1.9
   2 [FA0705] CoA 2:0 [Acetyl coenzyme A] + 4 H+, proton <=> CoA + Acetoacetyl-CoA  (chloroplast)
   Genes: lcl_JACBKZ010000001.1_prot_KAF5960654.1_1738 or lcl_JACBKZ010000003.1_prot_KAF5954727.1_1442 or lcl_JACBKZ010000005.1_prot_KAF5949866.1_630
   Note: Evidence and GPR from Uniprot or BRENDA

12. (S)-lactate:NAD+ oxidoreductase, EC 1.1.1.27
   NAD+ + (S)-Lactate <=> NADH + Pyruvate + 2 H+, proton  (chloroplast)
   Genes: Potri.003G111200 or Potri.001G122400
   Note: Evidence and GPR from Uniprot or BRENDA

13. 2-(alpha-Hydroxyethyl)thiamine diphosphate:lipoamide, EC 1.2.4.1
   2-(alpha-Hydroxyethyl)thiamine diphosphate + Enzyme N6-(lipoyl)lysine <=> ThPP, Thiamine pyrophosphate + (R)-N6-(S8-acetyldihydrolipoyl)-L-lysine residue  (chloroplast)
   Genes: HYC85_016392 or lcl_JACBKZ010000007.1_prot_KAF5946164.1_1199 or lcl_JACBKZ010000008.1_prot_KAF5944758.1_1451

14. acetyl-CoA:3-methyl-2-oxobutanoate C-acetyltransferase (thioester-hydrolysing, carboxymethyl-forming);, EC 2.3.3.13
   H2O, water + [FA0705] CoA 2:0 [Acetyl coenzyme A] + 3-Methyl-2-oxobutanoate => CoA + H+, proton + alpha-Isopropylmalate  (chloroplast)
   Genes: HYC85_012279 or HYC85_012280 or HYC85_019695

Genes: HYC85_029129, lcl_JACBKZ010000009.1_prot_KAF5941683.1_283, HYC85_004246, HYC85_028195, lcl_JACBKZ010000011.1_prot_KAF5938845.1_537, lcl_JACBKZ010000001.1_prot_KAF5959364.1_448, lcl_JACBKZ010000006.1_prot_KAF5948034.1_878, HYC85_012279, HYC85_012280, HYC85_019695, At1g32440, lcl_JACBKZ010000001.1_prot_KAF5962171.1_3255, lcl_JACBKZ010000004.1_prot_KAF5951394.1_274, lcl_JACBKZ010000006.1_prot_KAF5947582.1_426, HYC85_016392, lcl_JACBKZ010000007.1_prot_KAF5946164.1_1199, lcl_JACBKZ010000008.1_prot_KAF5944758.1_1451, lcl_JACBKZ010000008.1_prot_KAF5943376.1_69, lcl_JACBKZ010000009.1_prot_KAF5941458.1_58, lcl_JACBKZ010000001.1_prot_KAF5960110.1_1194, lcl_JACBKZ010000011.1_prot_KAF5938407.1_99, lcl_JACBKZ010000013.1_prot_KAF5936097.1_1412, HYC85_015940, lcl_JACBKZ010000001.1_prot_KAF5960654.1_1738, lcl_JACBKZ010000003.1_prot_KAF5954727.1_1442, lcl_JACBKZ010000005.1_prot_KAF5949866.1_630, GRMZM2G412611_T01.CDS, Potri.010G183200, Potri.008G074100, Potri.003G111200, Potri.001G122400